One subsystem of Arnold2014_fum2_Cold_Loopless_Cyclic_Nmin (HAHerrmann/FluxSamplingCol0Fum2), a genome-scale metabolic model of Arabidopsis thaliana: 20 reactions and 21 genes.

- ATP + Adenosine 5-phosphate → 2 ADP in the cytosol. adenylate kinase (EC 2.7.4.3), encoded by ADK or AT5G50370 or ADK1.
- Adenosine 5-phosphate + ATP → 2 ADP in the chloroplast. adenylate kinase (EC 2.7.4.3), encoded by AT5G35170 or ADK or AMK2. Closed in the default model.
- Guanosine diphosphate + ATP → H+, proton + ADP + Guanosine triphosphate in the chloroplast. Nucleoside-diphosphate kinase (EC 2.7.4.6), encoded by 6*(NDPK1 or NDPK2). PMID 18823588. Closed in the default model.
- ATP + H+, proton + Guanosine 5-phosphate → Guanosine diphosphate + ADP in the cytosol. guanylate kinase (EC 2.7.4.8), encoded by GK-1 or AGK2.
- Guanosine diphosphate + Reduced thioredoxin → H2O, water + Oxidized thioredoxin + 2-Deoxyguanosine 5-diphosphate in the cytosol. Ribonucleoside-diphosphate reductase (EC 1.17.4.1), encoded by 2*(RNR1) and 2*(RNR2A or TSO2).
- Cytidine triphosphate + H2O, water → Orthophosphate + Cytidine diphosphate in the cytosol. Nucleoside-triphosphatase (EC 3.6.1.15), encoded by APY1.
- Reduced thioredoxin + Cytidine diphosphate → H2O, water + Oxidized thioredoxin + 2-Deoxycytidine 5-diphosphate in the cytosol. Ribonucleoside-diphosphate reductase (EC 1.17.4.1), encoded by 2*(RNR1) and 2*(RNR2A or TSO2).
- 2-Deoxyuridine 5-triphosphate + H2O, water → 2 H+, proton + 2-Deoxyuridine 5-monophosphate + Diphosphate, Pyrophosphate in the cytosol. Deoxyuridine-triphosphatase (EC 3.6.1.23), encoded by 3*(DUT1).
- ATP + H+, proton + Uridine 5-phosphate → Uridine diphosphate + ADP in the cytosol. UMP/CMP kinase (EC 2.7.4.14), encoded by PYR6.
- Reduced thioredoxin + Uridine diphosphate → H2O, water + Oxidized thioredoxin + 2-Deoxyuridine 5-diphosphate in the cytosol. Ribonucleoside-diphosphate reductase (EC 1.17.4.1), encoded by 2*(RNR1) and 2*(RNR2A or TSO2).
- ATP + 2-Deoxyuridine 5-diphosphate → 2-Deoxyuridine 5-triphosphate + ADP in the cytosol. Nucleoside-diphosphate kinase (EC 2.7.4.6), encoded by 6*(NDPK1 or NDPK2). PMID 18823588.
- ATP + Uridine diphosphate → ADP + Uridine triphosphate + H+, proton in the cytosol. Nucleoside-diphosphate kinase (EC 2.7.4.6), encoded by 6*(NDPK1 or NDPK2). PMID 18823588. Closed in the default model.
- Reduced thioredoxin + H+, proton + ADP → Oxidized thioredoxin + 2-Deoxyadenosine 5-diphosphate + H2O, water in the cytosol. Ribonucleoside-diphosphate reductase (EC 1.17.4.1), encoded by 2*(RNR1) and 2*(RNR2A or TSO2).
- 2-Deoxyadenosine 5-diphosphate + ATP → 2-Deoxyadenosine 5-triphosphate + ADP in the cytosol. Nucleoside-diphosphate kinase (EC 2.7.4.6), encoded by 6*(NDPK1 or NDPK2). PMID 18823588.
- 2-Deoxythymidine 5-monophosphate + ATP + H+, proton → 2-Deoxythymidine 5-diphosphate + ADP in the cytosol. Thymidine monophosphate kinase (EC 2.7.4.9), encoded by ZEU1.
- ATP + 2-Deoxythymidine 5-diphosphate → ADP + 2-Deoxythymidine 5-triphosphate in the cytosol. Nucleoside-diphosphate kinase (EC 2.7.4.6), encoded by 6*(NDPK1 or NDPK2). PMID 18823588.
- 5,10-Methylenetetrahydrofolate + 2-Deoxyuridine 5-monophosphate → Dihydrofolate + 2-Deoxythymidine 5-monophosphate in the cytosol. Thymidylate synthase (EC 2.1.1.45), encoded by THY-1 or AT2G21550.
- 2-Deoxycytidine 5-diphosphate + ATP → 2-Deoxycytidine 5-triphosphate + ADP in the cytosol. Nucleoside-diphosphate kinase (EC 2.7.4.6), encoded by 6*(NDPK1 or NDPK2). PMID 18823588.
- ATP + 2-Deoxyguanosine 5-diphosphate → 2-Deoxyguanosine 5-triphosphate + ADP in the cytosol. Nucleoside-diphosphate kinase (EC 2.7.4.6), encoded by 6*(NDPK1 or NDPK2). PMID 18823588.
- ATP + Guanosine diphosphate → Guanosine triphosphate + ADP + H+, proton in the cytosol. Nucleoside-diphosphate kinase (EC 2.7.4.6), encoded by 6*(NDPK1 or NDPK2). PMID 18823588.

Subsystem: nucleotide metabolism